Nucleotide salvage pathway in Bifidobacterium bifidum BGN4
Subsystem of AGORA2 Bifidobacterium bifidum BGN4, a genome-scale metabolic model of Bifidobacterium bifidum BGN4, version 2.01. It holds 4 reactions and 3 genes.

1. Adenine Phosphoribosyltransferase, EC 2.4.2.7, 2.4.2.8
   Adenine + 5-Phospho-alpha-D-ribose 1-diphosphate -> AMP + Diphosphate  (cytosol)
   Genes: 484020.6.peg.948

2. Guanine Phosphoribosyltransferase, EC 2.4.2.22, 2.4.2.7, 2.4.2.8
   Guanine + 5-Phospho-alpha-D-ribose 1-diphosphate -> GMP + Diphosphate  (cytosol)
   Genes: 484020.6.peg.1442

3. Hypoxanthine Phosphoribosyltransferase (Hypoxanthine), EC 2.4.2.8
   Hypoxanthine + 5-Phospho-alpha-D-ribose 1-diphosphate -> IMP + Diphosphate  (cytosol)
   Genes: 484020.6.peg.1442

4. uracil phosphoribosyltransferase, EC 2.4.2.9
   5-Phospho-alpha-D-ribose 1-diphosphate + uracil -> Diphosphate + UMP  (cytosol)
   Genes: 484020.6.peg.157